One subsystem of 1122921.3 (emmamglass/ProbioticsAndWomensHealth), a genome-scale metabolic model of Paenibacillus massiliensis 2301065 = DSM 16942: 13 reactions and 27 genes.
The model file names no subsystems; reactions are grouped by the subsystem or pathway that their identifiers have in BiGG, VMH, KEGG or MetaCyc, so a group may be only a fragment of its pathway.
Identifiers like daf:Desaf_3360 are KEGG genes, often of other species, which seem to stand in for this genome's matching genes.

1. Triacylglycerol acylhydrolase, EC 3.1.1.3
   Triglyceride + H2O <=> 1,2-Diacyl-sn-glycerol + Fatty acid + H+  (cytosol)
   Genes: daf:Desaf_3360

2. D-Glyceraldehyde:Nad+ Oxidoreductase, EC 1.2.1.3
   H2O + NAD + D-Glyceraldehyde => Glycerate + NADH + 2 H+  (cytosol)
   Genes: ppq:PPSQR21_000790 or pxl:BS614_20450

3. Digalactosyl-diacylglycerol galactohydrolase, EC 3.2.1.22
   2,3-Di-O-acyl-1-O-(6-O-alpha-D-galactosyl-beta-D-galactosyl)-D- glycerol + H2O <=> MGDG + alpha-D-Galactose  (cytosol)
   Genes: pgm:PGRAT_08050 or pta:HPL003_22225 or pxl:BS614_09090 or paea:R70723_29030

4. Acyl-Coa:1,2-Diacyl-Sn-Glycerol O-Acyltransferase, EC 2.3.1.20
   CoA + Triglyceride <=> Acyl-CoA + 1,2-Diacyl-sn-glycerol  (cytosol)
   Genes: noa:BKM31_25620

5. UDPglucose:1,2-diacylglycerol 3-D-glucosyltransferase, EC 2.4.1.157, 2.4.1.336
   1,2-Diacyl-sn-glycerol + UDP-glucose <=> Glcbeta1->3acyl2Gro + UDP  (cytosol)
   Genes: pma:Pro_1819 or ppol:X809_07665 or pxl:BS614_10250 or bast:BAST_1249 or ctm:Cabther_B0683 or pkb:B4V02_22190

6. Diglucosyl diacylglycerol synthase, EC 2.4.1.-, 2.4.1.315
   UDP-glucose + Glcbeta1->3acyl2Gro <=> Diglucosyl-diacylglycerol + UDP  (cytosol)
   Genes: ppol:X809_07665 or pxl:BS614_10250 or ctm:Cabther_B0683 or pkb:B4V02_22190

7. Phosphatidylglycerol:Membrane-Derived-Oligosaccharide-D-Glucose Glycerophosphotransferase, EC 2.7.8.20
   Phosphatidylglycerol + Diglucosyl-diacylglycerol <=> Glycerophosphoglycoglycerolipid + 1,2-Diacyl-sn-glycerol  (cytosol)
   Genes: ppm:PPSC2_08845

8. Diacylglycerol Acylhydrolase, EC 3.1.1.3, 3.1.1.79
   H2O + 1,2-Diacyl-sn-glycerol <=> Glyceride + Carboxylic acid + H+  (cytosol)
   Genes: daf:Desaf_3360

9. Monoacylglycerol Acylhydrolase, EC 3.1.1.23, 3.1.1.79
   H2O + Glyceride <=> Carboxylic acid + H+ + Glycerol  (cytosol)
   Genes: swa:A284_01020 or tdi:AUW17_11490 or dfc:DFI_04620 or abas:ACPOL_0286

10. Glycerol:Nad+ 2-Oxidoreductase, EC 1.1.1.6
   Glycerol + NAD <=> Glycerone + NADH + H+  (cytosol)
   Genes: pxl:BS614_08455 or pkb:B4V02_11855

11. ATP:glycerone phosphotransferase, EC 2.7.1.29
   ATP + Glycerone <=> ADP + H+ + Glycerone-phosphate  (cytosol)
   Genes: cdy:F3K33_19840

12. ATP:glycerol 3-phosphotransferase, EC 2.7.1.30
   ATP + Glycerol <=> ADP + H+ + Glycerol-3-phosphate  (cytosol)
   Genes: paih:ASL14_22010 or ppm:PPSC2_19555

13. ATP:1,2-diacylglycerol 3-phosphotransferase, EC 2.7.1.107
   ATP + 1,2-Diacyl-sn-glycerol <=> ADP + H+ + 1,2-diacyl-sn-glycerol 3-phosphate  (cytosol)
   Genes: pta:HPL003_12005 or pvo:PVOR_00195 or bcn:Bcen_1660

Subsystem: Glycerolipid metabolism